Pathway: Benzoate degradation - Ligilactobacillus salivarius UCC118
KEGG pathway lsl00362
Organism: Ligilactobacillus salivarius UCC118 (Prokaryotes > Bacteria > Bacilli > Ligilactobacillus)
Derived from the reference map by orthology, which does not show that the pathway is active here.
Class: Metabolism > Xenobiotics biodegradation and metabolism

Reactions
* 2-Hydroxymuconate <=> gamma-Oxalocrotonate (R03966, EC 5.3.2.6). Catalysed by 4-oxalocrotonate tautomerase: LSL_1005.
* (S)-3-Hydroxybutanoyl-CoA => Acetoacetyl-CoA. (S)-3-Hydroxybutanoyl-CoA + NADP+ <=> Acetoacetyl-CoA + NADPH + H+ (R01976, EC 1.1.1.157). Catalysed by 3-hydroxybutyryl-CoA dehydrogenase: LSL_0136.
